EMBL GEMs Paenibacillus barengoltzii G22: Tyrosine, Tryptophan, and Phenylalanine Metabolism
Organism: Paenibacillus barengoltzii G22
19 reactions and 26 genes.
The model file names no subsystems; reactions are grouped by the subsystem or pathway that their identifiers have in BiGG, VMH, KEGG or MetaCyc, so a group may be only a fragment of its pathway.

- D-Erythrose 4-phosphate + H2O + Phosphoenolpyruvate => 2-Dehydro-3-deoxy-D-arabino-heptonate 7-phosphate + Phosphate in the cytosol. 3-deoxy-D-arabino-heptulosonate 7-phosphate synthetase (EC 2.5.1.54), encoded by aroF.
- 2-Dehydro-3-deoxy-D-arabino-heptonate 7-phosphate => 3-Dehydroquinate + Phosphate in the cytosol. 3-dehydroquinate synthase (EC 4.2.3.4), encoded by aroB.
- 3-Dehydroquinate => 3-Dehydroshikimate + H2O in the cytosol. 3-dehydroquinate dehydratase, irreversible (EC 4.2.1.10), encoded by aroQ.
- 3-Dehydroshikimate + H+ + NADPH <=> NADP+ + Shikimate in the cytosol. Shikimate dehydrogenase (EC 1.1.1.282), encoded by aroE.
- ATP + Shikimate => ADP + H+ + Shikimate 5-phosphate in the cytosol. Shikimate kinase (EC 2.7.1.71), encoded by C812_RS04915.
- Phosphoenolpyruvate + Shikimate 5-phosphate <=> 5-O-(1-Carboxyvinyl)-3-phosphoshikimate + Phosphate in the cytosol. 3-phosphoshikimate 1-carboxyvinyltransferase (EC 2.5.1.19), encoded by aroA.
- 5-O-(1-Carboxyvinyl)-3-phosphoshikimate => Chorismate + Phosphate in the cytosol. Chorismate synthase (EC 4.2.3.5), encoded by aroC.
- Chorismate + L-Glutamine => Anthranilate + L-Glutamate + H+ + Pyruvate in the cytosol. Anthranilate synthase (EC 4.1.3.27), encoded by C812_RS07955 or pabA or (trpE and pabA).
- Anthranilate + 5-Phospho-alpha-D-ribose 1-diphosphate => Diphosphate + N-(5-Phospho-D-ribosyl)anthranilate in the cytosol. Anthranilate phosphoribosyltransferase (EC 2.4.2.18), encoded by trpD or C812_RS19265 or pabA.
- N-(5-Phospho-D-ribosyl)anthranilate => 1-(2-Carboxyphenylamino)-1-deoxy-D-ribulose 5-phosphate in the cytosol. Phosphoribosylanthranilate isomerase (irreversible) (EC 5.3.1.24), encoded by C812_RS06185.
- 1-(2-Carboxyphenylamino)-1-deoxy-D-ribulose 5-phosphate + H+ => C'-(3-Indolyl)-glycerol 3-phosphate + CO2 + H2O in the cytosol. Indole-3-glycerol-phosphate synthase (EC 4.1.1.48), encoded by trpC.
- C'-(3-Indolyl)-glycerol 3-phosphate + L-Serine => Glyceraldehyde 3-phosphate + H2O + L-Tryptophan in the cytosol. Tryptophan synthase (indoleglycerol phosphate) (EC 4.2.1.20), encoded by trpA and trpB.
- C'-(3-Indolyl)-glycerol 3-phosphate => Glyceraldehyde 3-phosphate + Indole in the cytosol. Tryptophan synthase (indoleglycerol phosphate) (EC 4.2.1.20), encoded by trpA.
- Indole + L-Serine => H2O + L-Tryptophan in the cytosol. Tryptophan synthase (indole) (EC 4.2.1.20), encoded by trpB.
- 2-Oxoglutarate + L-Phenylalanine <=> L-Glutamate + Phenylpyruvate in the cytosol. Phenylalanine transaminase (EC 2.6.1.9), encoded by C812_RS04660 or hisC or C812_RS10635 or C812_RS12155 or C812_RS16020 or hisH.
- 2-Oxoglutarate + L-Tyrosine <=> 3-(4-Hydroxyphenyl)pyruvate + L-Glutamate in the cytosol. Tyrosine transaminase (EC 2.6.1.1, 2.6.1.5, 2.6.1.57), encoded by C812_RS04660 or hisC or C812_RS10635 or C812_RS12155 or C812_RS16020 or hisH.
- Chorismate => Prephenate in the cytosol. Chorismate mutase (EC 5.4.99.5), encoded by C812_RS02600 or aroH or aroF.
- NAD+ + Prephenate => 3-(4-Hydroxyphenyl)pyruvate + CO2 + NADH in the cytosol. Prephenate dehydrogenase (EC 1.3.1.12), encoded by C812_RS06205.
- H+ + Prephenate => CO2 + H2O + Phenylpyruvate in the cytosol. Prephenate dehydratase (EC 4.2.1.91), encoded by pheA.

Genes: trpD, C812_RS19265, pabA, C812_RS07955, trpE, C812_RS02600, aroH, aroF, aroC, aroB, aroQ, trpC, C812_RS04660, hisC, C812_RS10635, C812_RS12155, C812_RS16020, hisH, C812_RS06205, pheA, C812_RS06185, aroA, aroE, C812_RS04915, trpA, trpB